Cardiolipin Biosynthesis CL(16:0/16:0/a-21:0/25:0) (SMP0301527)

Organism: Mus musculus
Category: Metabolite Pathway / Metabolic

Description
Cardiolipin (CL) is an important component of the inner mitochondrial membrane where it constitutes about 20% of the total lipid composition. It is essential for the optimal function of numerous enzymes that are involved in mitochondrial energy metabolism (Wikipedia). Cardiolipin biosynthesis occurs mainly in the mitochondria, but there also exists an alternative synthesis route for CDP-diacylglycerol that takes place in the endoplasmic reticulum. This second route may supplement this pathway. All membrane-localized enzymes are coloured dark green in the image. First, dihydroxyacetone phosphate (or glycerone phosphate) from glycolysis is used by the cytosolic enzyme glycerol-3-phosphate dehydrogenase [NAD(+)] to synthesize sn-glycerol 3-phosphate. Second, the mitochondrial outer membrane enzyme glycerol-3-phosphate acyltransferase esterifies an acyl-group to the sn-1 position of sn-glycerol 3-phosphate to form 1-acyl-sn-glycerol 3-phosphate (lysophosphatidic acid or LPA). Third, the enzyme 1-acyl-sn-glycerol-3-phosphate acyltransferase converts LPA into phosphatidic acid (PA or 1,2-diacyl-sn-glycerol 3-phosphate) by esterifying an acyl-group to the sn-2 position of the glycerol backbone. PA is then transferred to the inner mitochondrial membrane to continue cardiolipin synthesis. Fourth, magnesium-dependent phosphatidate cytidylyltransferase catalyzes the conversion of PA into CDP-diacylglycerol. Fifth, CDP-diacylglycerol--glycerol-3-phosphate 3-phosphatidyltransferase synthesizes phosphatidylglycerophosphate (PGP). Sixth, phosphatidylglycerophosphatase and protein-tyrosine phosphatase dephosphorylates PGP to form phosphatidylglycerol (PG). Last, cardiolipin synthase catalyzes the synthesis of cardiolipin by transferring a phosphatidyl group from a second CDP-diacylglycerol to PG. It requires a divalent metal cation cofactor.

References
PMID 3027100, PMID 3755721, PMID 3015943, PMID 1721057, PMID 16682971, PMID 16141072